L-glutamate degradation IX (via 4-aminobutanoate) in an organism or community that the file does not name
Subsystem of akk_GCF_000020225.1 (Zhangjyfree/fast-mic-manuscript), a genome-scale metabolic model of an organism or community that the file does not name. It holds 3 reactions and 1 gene.

- H+ + L-Glutamate -> CO2 + GABA in the cytosol. L-glutamate 1-carboxy-lyase (4-aminobutanoate-forming) (EC 4.1.1.15), encoded by NC_010655_1_375. KEGG R00261; MetaNetX MNXR95942.
- H+ + L-Aspartate -> CO2 + beta-Alanine in the cytosol. L-aspartate 1-carboxy-lyase (beta-alanine-forming) (EC 4.1.1.15), encoded by NC_010655_1_375. KEGG R00489; MetaNetX MNXR96077.
- H+ + L-Cysteate -> CO2 + Taurine in the cytosol. 3-Sulfo-L-alanine carboxy-lyase (taurine-forming) (EC 4.1.1.15), encoded by NC_010655_1_375. KEGG R01682; MetaNetX MNXR101032.